Lactobacillus parabuchneri strain FAM21838 (Tjmoutinho/Lactobacillus): Arginine and proline metabolism
Organism: Lentilactobacillus parabuchneri
22 reactions and 16 genes.
The model file names no subsystems; reactions are grouped by the subsystem or pathway that their identifiers have in BiGG, VMH, KEGG or MetaCyc, so a group may be only a fragment of its pathway.

1. Creatinine iminohydrolase (rxn02090_c), EC 3.5.4.1, 3.5.4.21
   H2O + H+ + Creatinine ⇌ NH3 + N-Methylhydantoin  (cytosol)
   Genes: 152331_._18_._peg_._37

2. 1-Pyrroline-4-hydroxy-2-carboxylate aminohydrolase (decyclizing) (rxn01635_c), EC 3.5.4.22
   NH3 + 2,5-Dioxopentanoate → H2O + H+ + 1-Pyrroline-4-hydroxy-2-carboxylate  (cytosol)
   Genes: 152331_._18_._peg_._39

3. gamma-glutamyl-gamma aminobutyric acid dehydrogenase (rxn05127_c), EC 1.2.1.-
   H2O + NADP + gamma-glutamyl-gamma-butyraldehyde → NADPH + 2 H+ + gamma-Glutamyl-GABA  (cytosol)
   Genes: 152331_._18_._peg_._1281

4. L-Arginine iminohydrolase (rxn00395_c), EC 3.5.3.6
   H2O + L-Arginine → NH3 + Citrulline  (cytosol)
   Genes: 152331_._18_._peg_._394 or 152331_._18_._peg_._394

5. N2-Acetyl-L-ornithine:2-oxoglutarate aminotransferase (rxn01637_c), EC 2.6.1.11
   2-Oxoglutarate + N-Acetylornithine ⇌ L-Glutamate + 2-Acetamido-5-oxopentanoate  (cytosol)
   Genes: 152331_._18_._peg_._1500

6. ATP:L-glutamate 5-phosphotransferase (rxn00179_c), EC 2.7.2.11
   ATP + L-Glutamate ⇌ ADP + L-Glutamyl 5-phosphate  (cytosol)
   Genes: 152331_._18_._peg_._1259

7. L-glutamate-5-semialdehyde:NADP+ 5-oxidoreductase (phosphorylating) (rxn02373_c), EC 1.2.1.41
   NADPH + H+ + L-Glutamyl 5-phosphate → NADP + Phosphate + L-Glutamate5-semialdehyde  (cytosol)
   Genes: 152331_._18_._peg_._1258

8. L-glutamate 5-semialdehyde dehydratase (spontaneous) (rxn02374_c)
   L-Glutamate5-semialdehyde → H2O + H+ + 1-Pyrroline-5-carboxylate  (cytosol)

9. L-Proline:NADP+ 5-oxidoreductase (rxn00931_c), EC 1.5.1.2
   NADP + L-Proline ⇌ NADPH + 2 H+ + 1-Pyrroline-5-carboxylate  (cytosol)
   Genes: 152331_._18_._peg_._1765

10. L-Proline:NAD+ 5-oxidoreductase (rxn00929_c), EC 1.5.1.2
   NAD + L-Proline ⇌ NADH + 2 H+ + 1-Pyrroline-5-carboxylate  (cytosol)
   Genes: 152331_._18_._peg_._1765

11. Acetyl-CoA:L-glutamate N-acetyltransferase (rxn00192_c), EC 2.3.1.1
   Acetyl-CoA + L-Glutamate → CoA + H+ + N-Acetyl-L-glutamate  (cytosol)
   Genes: 152331_._18_._peg_._1498

12. N2-Acetyl-L-ornithine:L-glutamate N-acetyltransferase (rxn01636_c), EC 2.3.1.35
   L-Glutamate + N-Acetylornithine ⇌ Ornithine + N-Acetyl-L-glutamate  (cytosol)
   Genes: 152331_._18_._peg_._1498

13. L-ornithine carboxy-lyase (putrescine-forming) (rxn00470_c), EC 4.1.1.17
   Ornithine + H+ → CO2 + Putrescine  (cytosol)
   Genes: 152331_._18_._peg_._1274

14. Carbamoyl-phosphate:L-ornithine carbamoyltransferase (rxn01019_c), EC 2.1.3.3
   Ornithine + Carbamoylphosphate → Phosphate + H+ + Citrulline  (cytosol)
   Genes: 152331_._18_._peg_._393

15. ATP:N-acetyl-L-glutamate 5-phosphotransferase (rxn01917_c), EC 2.7.2.8
   ATP + N-Acetyl-L-glutamate ⇌ ADP + n-acetylglutamyl-phosphate  (cytosol)
   Genes: 152331_._18_._peg_._1499 or 152331_._18_._peg_._1499

16. N-acetyl-L-glutamate-5-semialdehyde:NADP+ 5-oxidoreductase (phosphrylating) (rxn02465_c), EC 1.2.1.38
   NADPH + H+ + n-acetylglutamyl-phosphate → NADP + Phosphate + 2-Acetamido-5-oxopentanoate  (cytosol)
   Genes: 152331_._18_._peg_._1497

17. 4-Guanidinobutanamide amidohydrolase (rxn02275_c), EC 3.5.1.4
   H2O + 4-Guanidinobutanamide → NH3 + 4-Guanidinobutanoate  (cytosol)
   Genes: 152331_._18_._peg_._1047

18. 4-Guanidinobutanoate amidinohydrolase (rxn01462_c), EC 3.5.3.7
   H2O + 4-Guanidinobutanoate ⇌ Urea + GABA  (cytosol)
   Genes: 152331_._18_._peg_._1223

19. 4-aminobutanal:NAD+ 1-oxidoreductase (rxn01851_c), EC 1.2.1.-, 1.2.1.19, 1.2.1.3
   H2O + NAD + 4-Aminobutanal → NADH + 2 H+ + GABA  (cytosol)
   Genes: 152331_._18_._peg_._1281

20. rxn05126 (rxn05126_c), EC 1.2.1.-
   H2O + NAD + gamma-glutamyl-gamma-butyraldehyde → NADH + 2 H+ + gamma-Glutamyl-GABA  (cytosol)
   Genes: 152331_._18_._peg_._1281

21. N2-succinyl-L-arginine iminohydrolase (decarboxylating) (rxn02927_c), EC 2.6.1.69, 3.5.3.23
   2 H2O + 2 H+ + N2-Succinyl-L-arginine → CO2 + 2 NH3 + N2-Succinyl-L-ornithine  (cytosol)
   Genes: 152331_._18_._peg_._394

22. Agmatine iminohydrolase (rxn01029_c), EC 3.5.3.12
   H2O + Agmatine → NH3 + N-Carbamoylputrescine  (cytosol)
   Genes: 152331_._18_._peg_._549

Genes: 152331_._18_._peg_._1259, 152331_._18_._peg_._1498, 152331_._18_._peg_._37, 152331_._18_._peg_._1274, 152331_._18_._peg_._39, 152331_._18_._peg_._1281, 152331_._18_._peg_._394, 152331_._18_._peg_._1500, 152331_._18_._peg_._1047, 152331_._18_._peg_._1223, 152331_._18_._peg_._1499, 152331_._18_._peg_._1765, 152331_._18_._peg_._1258, 152331_._18_._peg_._1497, 152331_._18_._peg_._549, 152331_._18_._peg_._393